Path2Models BMID000000142218: Glycerophospholipid metabolism
Organism: Streptococcus pneumoniae SPN994038
13 reactions and 9 genes.
The model assigns no subsystems; reactions are grouped by the KEGG pathway of their KEGG reaction, so a group may be only a fragment of its pathway. Arrows are two-way because the pipeline did not curate directions.

1. sn-Glycero-3-phosphoethanolamine glycerophosphohydrolase, EC 3.1.4.2, 3.1.4.46
   H2O + sn-glycero-3-phosphoethanolamine zwitterion <=> H(+) + ethanolamine + sn-glycerol 3-phosphate(2-)  (intracellular)
   Genes: SPN994038_08840

2. acyl-CoA:sn-glycerol-3-phosphate 1-O-acyltransferase, EC 2.3.1.15
   CoA + 1-acyl-sn-glycerol 3-phosphate <=> acyl-CoA + sn-glycerol 3-phosphate(2-)  (intracellular)
   Genes: SPN994038_00820 or SPN994038_07530

3. acyl-CoA:1-acyl-sn-glycerol-3-phosphate 2-O-acyltransferase, EC 2.3.1.51
   a 1,2-diacylglycerol-3-phosphate + CoA <=> 1-acyl-sn-glycerol 3-phosphate + acyl-CoA  (intracellular)
   Genes: SPN994038_14130

4. sn-Glycerol-3-phosphate:NAD+ 2-oxidoreductase, EC 1.1.1.261, 1.1.1.8, 1.1.1.94
   H(+) + NADH(2-) + glycerone phosphate <=> sn-glycerol 3-phosphate(2-) + NAD(+)  (intracellular)
   Genes: SPN994038_18380

5. sn-Glycerol-3-phosphate:NADP+ 2-oxidoreductase, EC 1.1.1.261, 1.1.1.94
   H(+) + NADPH + glycerone phosphate <=> NADP(+) + sn-glycerol 3-phosphate(2-)  (intracellular)
   Genes: SPN994038_18380

6. sn-Glycero-3-phosphocholine glycerophosphohydrolase, EC 3.1.4.2, 3.1.4.46
   H2O + L-alpha-glycerophosphocholine <=> H(+) + sn-glycerol 3-phosphate(2-) + choline  (intracellular)
   Genes: SPN994038_08840

7. CDP-diacylglycerol:sn-glycerol-3-phosphate 3-phosphatidyltransferase, EC 2.7.8.5
   H(+) + CMP + 3-(3-sn-phosphatidyl)-sn-glycerol 1-phosphate <=> a CDP-diacylglycerol + sn-glycerol 3-phosphate(2-)  (intracellular)
   Genes: SPN994038_19560

8. CTP:phosphatidate cytidyltransferase, EC 2.7.7.41
   H(+) + diphosphate(3-) + a CDP-diacylglycerol <=> H(+) + a 1,2-diacylglycerol-3-phosphate + CTP(3-)  (intracellular)
   Genes: SPN994038_02760

9. ATP:1,2-diacylglycerol 3-phosphotransferase, EC 2.7.1.107
   H(+) + a 1,2-diacylglycerol-3-phosphate + ADP <=> ATP + 1,2-diacyl-sn-glycerol  (intracellular)
   Genes: SPN994038_08570

10. 1,2-diacyl-sn-glycerol 3-phosphate phosphohydrolase, EC 3.1.3.4, 3.1.3.81
   1,2-diacyl-sn-glycerol + phosphate <=> a 1,2-diacylglycerol-3-phosphate + H2O  (intracellular)
   Genes: SPN994038_08570

11. CTP:1,2-diacyl-sn-glycerol 3-phosphotransferase, EC 2.7.1.174
   H(+) + a 1,2-diacylglycerol-3-phosphate + CDP <=> 1,2-diacyl-sn-glycerol + CTP(3-)  (intracellular)
   Genes: SPN994038_08570

12. CDP-diacylglycerol:phosphatidylglycerol 3-phosphatidyltransferase, EC 2.7.8.-, 2.7.8.5
   H(+) + CMP + a cardiolipin <=> a CDP-diacylglycerol + sn-glycerol 3-phosphate(2-)  (intracellular)
   Genes: SPN994038_02180

13. R07390, EC 2.7.8.-
   alditol + a cardiolipin <=> 2 sn-glycerol 3-phosphate(2-)  (intracellular)
   Genes: SPN994038_02180

Genes: SPN994038_14130, SPN994038_00820, SPN994038_07530, SPN994038_08570, SPN994038_08840, SPN994038_18380, SPN994038_02760, SPN994038_19560, SPN994038_02180